One subsystem of Lactobacillus rapi DSM 19907 = JCM 15042 (Tjmoutinho/Lactobacillus), a genome-scale metabolic model of Lentilactobacillus rapi DSM 19907 = JCM 15042: 3 reactions and 2 genes.
The model file names no subsystems; reactions are grouped by the subsystem or pathway that their identifiers have in BiGG, VMH, KEGG or MetaCyc, so a group may be only a fragment of its pathway.

1. rxn03921, EC 1.2.1.-
   H2O + NAD + 1-Hydroxy-2-naphthaldehyde <=> NADH + 2 H+ + 1-Hydroxy-2-naphthoate  (cytosol)
   Genes: 1423795_._5_._peg_._1132

2. rxn07609, EC 3.7.1.-
   H2O + 2-Hydroxy-6-oxo-6-(2-carboxyphenyl)-hexa-2,4-dienoate <=> H+ + Oxopent-4-enoate + Phthalate  (cytosol)
   Genes: 1423795_._5_._peg_._652

3. 2-formylbenzoate:NAD+ oxidoreductase, EC 1.2.1.78
   H2O + NAD + o-Formylbenzoic acid <=> NADH + 2 H+ + Phthalate  (cytosol)
   Genes: 1423795_._5_._peg_._1132

Subsystem: Polycyclic aromatic hydrocarbon degradation